Model Exported from COBRA Toolbox (emilpaulitz/PCM): MetaCyc:thiazole component of thiamine diphosphate biosynthesis III
Organism: an organism or community that the file does not name
3 reactions and 1 gene.

reaction | equation | compartment | EC | gene rule | PMID
R10685: NAD+:glycine ADP-D-ribosyltransferase (dehydroalanine-producing) | NAD+ + Glycine + H+, proton + [Protein]-L-cysteine → 3 H2O, water + ADP-5-ethyl-4-methylthiazole-2-carboxylate + Nicotinamide + [Protein]-dehydroalanine | chloroplast | 2.4.2.60 | At5g54770 | -
R10711 | H2O, water + ADP-5-ethyl-4-methylthiazole-2-carboxylate ⇌ Adenosine 5-monophosphate + 2 H+, proton + 2-(2-Carboxy-4-methylthiazol-5-yl)ethyl phosphate | chloroplast | - | At5g54770 | -
protCysRec_h: unknown reaction; added to make thiamine phostphate biosynthesis possible | H+, proton + Hydrosulfide + [Protein]-dehydroalanine → [Protein]-L-cysteine | chloroplast | - | - | -